Biosynthesis of nucleotide sugars - Hemiscyllium ocellatum (epaulette shark)
KEGG pathway hoc01250
Organism: Hemiscyllium ocellatum (epaulette shark) (Eukaryotes > Animals > other Vertebrates > Cartilaginous fishes)
Derived from the reference map by orthology, which does not show that the pathway is active here.
Class: Pathway map

[CMP-Neu5Ac/Neu5Gc biosynthesis, animals, UDP-GlcNAc => CMP-Neu5Ac => CMP-Neu5Gc (module M00955, complete in this genome)]
Step 1: UDP-N-acetyl-alpha-D-glucosamine => N-Acetyl-D-mannosamine. UDP-N-acetyl-alpha-D-glucosamine + H2O <=> N-Acetyl-D-mannosamine + UDP (R00414, EC 3.2.1.183). Catalysed by bifunctional UDP-N-acetylglucosamine 2-epimerase / N-acetylmannosamine kinase: gne (132833230).
Step 2: N-Acetyl-D-mannosamine => N-Acetyl-D-mannosamine 6-phosphate. ATP + N-Acetyl-D-mannosamine <=> ADP + N-Acetyl-D-mannosamine 6-phosphate (R02705, EC 2.7.1.60). Catalysed by bifunctional UDP-N-acetylglucosamine 2-epimerase / N-acetylmannosamine kinase: gne.
Step 3: N-Acetyl-D-mannosamine 6-phosphate => N-Acetylneuraminate 9-phosphate. N-Acetylneuraminate 9-phosphate + Orthophosphate <=> N-Acetyl-D-mannosamine 6-phosphate + Phosphoenolpyruvate + H2O (R04435, EC 2.5.1.56, 2.5.1.57). Catalysed by sialic acid synthase: nansa (132833232).
Step 4: N-Acetylneuraminate 9-phosphate => N-Acetylneuraminate. N-Acetylneuraminate 9-phosphate + H2O <=> N-Acetylneuraminate + Orthophosphate (R01805, EC 3.1.3.29). Catalysed by N-acylneuraminate-9-phosphatase: nanp (132831038).
Step 5: N-Acetylneuraminate <=> CMP-N-acetylneuraminate. CTP + N-Acetylneuraminate <=> Diphosphate + CMP-N-acetylneuraminate (R01117, EC 2.7.7.43). Catalysed by N-acylneuraminate/3-deoxy-D-glycero-D-galacto-nononate cytidylyltransferase: cmasa (132826936).
Step 6: CMP-N-acetylneuraminate <=> CMP-N-glycoloylneuraminate. Reaction R01115. No gene is listed for this step.

[UDP-GlcNAc biosynthesis, eukaryotes, Fru-6P => UDP-GlcNAc (module M00892, complete in this genome)]
Step 1: D-Fructose 6-phosphate => D-Glucosamine 6-phosphate. L-Glutamine + D-Fructose 6-phosphate <=> L-Glutamate + D-Glucosamine 6-phosphate (R00768, EC 2.6.1.16). Catalysed by glutamine---fructose-6-phosphate transaminase (isomerizing): 132823203, 132835098, gfpt1 (132836839).
Step 2: D-Glucosamine 6-phosphate => N-Acetyl-D-glucosamine 6-phosphate. Acetyl-CoA + D-Glucosamine 6-phosphate <=> CoA + N-Acetyl-D-glucosamine 6-phosphate (R02058, EC 2.3.1.4). Catalysed by glucosamine-phosphate N-acetyltransferase: gnpnat1 (132817908).
Step 3: N-Acetyl-D-glucosamine 6-phosphate <=> N-Acetyl-alpha-D-glucosamine 1-phosphate (R08193, EC 5.4.2.3). Catalysed by phosphoacetylglucosamine mutase: pgm3 (132819815).
Step 4: N-Acetyl-alpha-D-glucosamine 1-phosphate => UDP-N-acetyl-alpha-D-glucosamine. UTP + N-Acetyl-alpha-D-glucosamine 1-phosphate <=> Diphosphate + UDP-N-acetyl-alpha-D-glucosamine (R00416, EC 2.7.7.23). Catalysed by UDP-N-acetylglucosamine/UDP-N-acetylgalactosamine diphosphorylase: uap1 (132818972), 132825781.

[UDP-Glc biosynthesis, Glc => UDP-Glc (module M00549, complete in this genome)]
Step 1: alpha-D-Glucose => alpha-D-Glucose 6-phosphate. ATP + alpha-D-Glucose <=> ADP + alpha-D-Glucose 6-phosphate (R01786, EC 2.7.1.1, 2.7.1.2). Catalysed by hexokinase: 132823548, 132826113, hk1 (132826180), 132836975; glucokinase: gck (132836906).
Step 2: alpha-D-Glucose 6-phosphate => D-Glucose 1-phosphate. D-Glucose 1-phosphate <=> alpha-D-Glucose 6-phosphate (R00959, EC 5.4.2.2). Catalysed by phosphoglucomutase: pgm1 (132819055); phosphoglucomutase / phosphopentomutase: pgm2 (132819615).
Step 3: D-Glucose 1-phosphate => UDP-glucose. UTP + D-Glucose 1-phosphate <=> Diphosphate + UDP-glucose (R00289, EC 2.7.7.9). Catalysed by UTP--glucose-1-phosphate uridylyltransferase: ugp2b (132819549).

[GDP-Man biosynthesis, Man => GDP-Man (module M01015, complete in this genome)]
Step 1: D-Mannose => D-Mannose 6-phosphate. ATP + D-Mannose <=> ADP + D-Mannose 6-phosphate (R01326, EC 2.7.1.1). Catalysed by hexokinase: 132823548, 132826113, hk1, 132836975.
Step 2: D-Mannose 6-phosphate <=> D-Mannose 1-phosphate (R01818, EC 5.4.2.8). Catalysed by phosphomannomutase: pmm2 (132825198), 132831246.
Step 3: D-Mannose 1-phosphate => GDP-mannose. GTP + D-Mannose 1-phosphate <=> Diphosphate + GDP-mannose (R00885, EC 2.7.7.13). Catalysed by mannose-1-phosphate guanylyltransferase: gmppaa (132817686), gmppb (132822414).

[UDP-Gal biosynthesis, Gal => UDP-Gal (module M00554, complete in this genome)]
Step 1: alpha-D-Galactose => alpha-D-Galactose 1-phosphate. ATP + alpha-D-Galactose <=> ADP + alpha-D-Galactose 1-phosphate (R01092, EC 2.7.1.6). Catalysed by galactokinase: galk1 (132827700).
Step 2: alpha-D-Galactose 1-phosphate => UDP-alpha-D-galactose. UDP-glucose + alpha-D-Galactose 1-phosphate <=> D-Glucose 1-phosphate + UDP-alpha-D-galactose (R00955, EC 2.7.7.12). Catalysed by UDPglucose--hexose-1-phosphate uridylyltransferase: galt (132818341).

[GDP-L-Fuc biosynthesis, GDP-Man => GDP-L-Fuc (module M01016, complete in this genome)]
Step 1: GDP-mannose => GDP-4-dehydro-6-deoxy-D-mannose. GDP-mannose <=> GDP-4-dehydro-6-deoxy-D-mannose + H2O (R00888, EC 4.2.1.47). Catalysed by GDPmannose 4,6-dehydratase: gmds (132832131).
Step 2: GDP-4-dehydro-6-deoxy-D-mannose => GDP-L-fucose. GDP-L-fucose + NADP+ <=> GDP-4-dehydro-6-deoxy-D-mannose + NADPH + H+ (R05692, EC 1.1.1.271). Catalysed by GDP-L-fucose synthase: gfus.1 (132815875).

[GDP-L-Fuc biosynthesis, L-Fuc => GDP-L-Fuc (module M01001, complete in this genome)]
Step 1: L-Fucose => L-Fucose 1-phosphate. ATP + L-Fucose <=> ADP + L-Fucose 1-phosphate (R03161, EC 2.7.1.52). Catalysed by fucokinase: 132824028.
Step 2: L-Fucose 1-phosphate => GDP-L-fucose. GTP + L-Fucose 1-phosphate <=> Diphosphate + GDP-L-fucose (R01951, EC 2.7.7.30). Catalysed by fucose-1-phosphate guanylyltransferase: fpgt (132819210).

[UDP-Xyl/L-Ara biosynthesis, UDP-Glc => UDP-Xyl => UDP-L-Ala (module M00997, partly present)]
Step 1: UDP-glucose => UDP-glucuronate. UDP-glucose + H2O + 2 NAD+ <=> UDP-glucuronate + 2 NADH + 2 H+ (R00286, EC 1.1.1.22). Catalysed by UDPglucose 6-dehydrogenase: ugdh (132815706), 132823297.
Step 2: UDP-glucuronate => UDP-D-xylose. UDP-glucuronate <=> UDP-D-xylose + CO2 (R01384, EC 4.1.1.35). Catalysed by UDP-glucuronate decarboxylase: uxs1 (132816750).
Step 3: UDP-D-xylose <=> UDP-L-arabinose. Reaction R01473. No gene is listed for this step.

[UDP-GlcA biosynthesis, myo-inositol => GlcA => UDP-GlcA (module M00994, partly present)]
Step 1: myo-Inositol => D-Glucuronate. myo-Inositol + Oxygen <=> D-Glucuronate + H2O (R01184, EC 1.13.99.1). Catalysed by inositol oxygenase: miox (132826590).
Step 2: D-Glucuronate => D-Glucuronate 1-phosphate. ATP + D-Glucuronate <=> ADP + D-Glucuronate 1-phosphate (R01476, EC 2.7.1.43). Catalysed by glucuronokinase: gkup (132829605).
Step 3: D-Glucuronate 1-phosphate => UDP-glucuronate. Reaction R01381. No gene is listed for this step.

[Further reactions]
- D-Fructose 6-phosphate <=> D-Mannose 6-phosphate. D-Mannose 6-phosphate <=> D-Fructose 6-phosphate (R00772, EC 5.3.1.8). Catalysed by mannose-6-phosphate isomerase: mpi (132834739).
- N-Acetyl-alpha-D-galactosamine 1-phosphate => UDP-N-acetyl-D-galactosamine. UTP + N-Acetyl-alpha-D-galactosamine 1-phosphate <=> Diphosphate + UDP-N-acetyl-D-galactosamine (R10183, EC 2.7.7.83). Catalysed by UDP-N-acetylglucosamine/UDP-N-acetylgalactosamine diphosphorylase: uap1, 132825781.
- D-Mannose 6-phosphate => 3-Deoxy-D-glycero-D-galacto-non-2-ulopyranosonate 9-phosphate. Phosphoenolpyruvate + D-Mannose 6-phosphate + H2O <=> 3-Deoxy-D-glycero-D-galacto-non-2-ulopyranosonate 9-phosphate + Orthophosphate (R11439, EC 2.5.1.132). Catalysed by sialic acid synthase: nansa.
- 3-Deoxy-D-glycero-D-galacto-non-2-ulopyranosonate => CMP-3-deoxy-D-glycero-D-galacto-non-2-ulopyranosonate. CTP + 3-Deoxy-D-glycero-D-galacto-non-2-ulopyranosonate <=> Diphosphate + CMP-3-deoxy-D-glycero-D-galacto-non-2-ulopyranosonate (R11441, EC 2.7.7.92). Catalysed by N-acylneuraminate/3-deoxy-D-glycero-D-galacto-nononate cytidylyltransferase: cmasa.
- N-Acetyl-D-glucosamine => N-Acetyl-D-glucosamine 6-phosphate. ATP + N-Acetyl-D-glucosamine <=> ADP + N-Acetyl-D-glucosamine 6-phosphate (R01201, EC 2.7.1.59). Catalysed by N-acetylglucosamine kinase: nagk (132823219).
- UDP-glucose <=> UDP-alpha-D-galactose (R00291, EC 5.1.3.2). Catalysed by UDP-glucose 4-epimerase: gale (132829871).
- alpha-D-Glucose 6-phosphate <=> D-Fructose 6-phosphate (R13199, EC 5.3.1.9). Catalysed by glucose-6-phosphate isomerase: gpib (132823856).
- D-Fructose => D-Fructose 6-phosphate. ATP + D-Fructose <=> ADP + D-Fructose 6-phosphate (R00760, EC 2.7.1.1). Catalysed by hexokinase: 132823548, 132826113, hk1, 132836975.
- D-Glucosamine => D-Glucosamine 6-phosphate. ATP + D-Glucosamine <=> ADP + D-Glucosamine 6-phosphate (R01961, EC 2.7.1.1). Catalysed by hexokinase: 132823548, 132826113, hk1, 132836975.
- N-Acetyl-D-galactosamine => N-Acetyl-alpha-D-galactosamine 1-phosphate. N-Acetyl-D-galactosamine + ATP <=> N-Acetyl-alpha-D-galactosamine 1-phosphate + ADP (R08967, EC 2.7.1.157). Catalysed by N-acetylgalactosamine kinase: galk2 (132834393).

[Modules complete in this genome]
- UDP-Glc biosynthesis, Glc => UDP-Glc (M00549)
- UDP-Gal biosynthesis, Gal => UDP-Gal (M00554)
- UDP-GlcNAc biosynthesis, eukaryotes, Fru-6P => UDP-GlcNAc (M00892)
- CMP-Neu5Ac/Neu5Gc biosynthesis, animals, UDP-GlcNAc => CMP-Neu5Ac => CMP-Neu5Gc (M00955)
- GDP-L-Fuc biosynthesis, GDP-Man => GDP-L-Fuc (M01016)
- UDP-GlcNAc biosynthesis, GlcNAc => UDP-GlcNAc (M01003)
- GDP-Man biosynthesis, Man => GDP-Man (M01015)
- GDP-L-Fuc biosynthesis, L-Fuc => GDP-L-Fuc (M01001)
- GDP-Man biosynthesis, Fru-6P => GDP-Man (M01000)
